One subsystem of AGORA2 Propionibacterium sp 5 U 42AFAA, a genome-scale metabolic model of Propionibacterium sp 5 U 42AFAA, version 2.01: 6 reactions and 6 genes.
Reactions are grouped by the subsystem they have in other AGORA2 strains.

- L-alanine <-> D-alanine in the cytoplasm. Alanine Racemase (EC 5.1.1.1), encoded by HMPREF1003_RS09225.
- 2 D-alanine + ATP -> ADP + D-Alanyl-D-alanine + proton + hydrogenphosphate in the cytoplasm. D-alanine--D-alanine ligase (EC 6.3.2.4), no gene assigned.
- L-aspartate + ATP + L-citrulline -> AMP + N(omega)-(L-Arginino)succinate + proton + Diphosphate in the cytoplasm. Argininosuccinate Synthase (EC 6.3.4.5), encoded by HMPREF1003_RS09645.
- N(omega)-(L-Arginino)succinate <-> L-arginine + Fumarate in the cytoplasm. Argininosuccinate Lyase (EC 4.3.2.1), encoded by HMPREF1003_RS02535.
- L-aspartate -> Fumarate + Ammonium in the cytoplasm. L-aspartase (EC 4.3.1.1), encoded by HMPREF1003_RS08390.
- 2-Oxoglutarate + L-aspartate <-> L-glutamate + Oxaloacetate in the cytoplasm. Aspartate Transaminase (EC 2.6.1.1), encoded by HMPREF1003_RS12655 or HMPREF1003_RS04690.

Subsystem: Alanine and aspartate metabolism